KBase model GCF_001583415.1: Glycerophospholipid metabolism
Organism: Mycolicibacterium phlei
93 reactions and 19 genes.
The model file names no subsystems; reactions are grouped by the subsystem or pathway that their identifiers have in BiGG, VMH, KEGG or MetaCyc, so a group may be only a fragment of its pathway.

reaction | equation | compartment | EC | gene rule | PMID
Lysophospholipase L1 (2-acylglycerophosphoethanolamine, n-C16:1) (periplasm) | H2O + 1-Acyl-sn-glycero-3-phosphoethanolamine hexadec-9-enoyl ⇌ H+ + Glycerophosphoethanolamine + hexadecenoate | cytosol | 3.1.1.5 | MPHLCCUG_RS15745 | -
Lysophospholipase L2 (2-acylglycerophosphoethanolamine, n-C12:0) | H2O + 2-Acyl-sn-glycero-3-phosphoethanolamine dodecanoyl ⇌ H+ + Glycerophosphoethanolamine + ddca | cytosol | 3.1.1.5 | MPHLCCUG_RS15745 | -
Lysophospholipase L1 (2-acylglycerophosphoethanolamine, n-C18:1) (periplasm) | H2O + L-2-Lysophosphatidylethanolamine ⇌ H+ + Glycerophosphoethanolamine + octadecenoate | cytosol | 3.1.1.5 | MPHLCCUG_RS15745 | -
Lysophospholipase L2 (2-acylglycerophosphoethanolamine, n-C16:0) | H2O + 2-Acyl-sn-glycero-3-phosphoethanolamine (n-C16:0) ⇌ H+ + Palmitate + Glycerophosphoethanolamine | cytosol | 3.1.1.5 | MPHLCCUG_RS15745 | -
Lysophospholipase L1 (2-acylglycerophosphotidate, n-C16:0) (periplasm) | H2O + 1-hexadecanoyl-sn-glycerol 3-phosphate ⇌ 2 H+ + Glycerol-3-phosphate + Palmitate | cytosol | 3.1.1.5 | MPHLCCUG_RS15745 | -
Lysophospholipase L2 (2-acylglycerophosphotidate, n-C12:0) | H2O + 2-dodecanoyl-sn-glycerol 3-phosphate ⇌ 2 H+ + Glycerol-3-phosphate + ddca | cytosol | 3.1.1.5 | MPHLCCUG_RS15745 | -
Lysophospholipase L1 (2-acylglycerophosphotidate, n-C12:0) (periplasm) | H2O + 1-dodecanoyl-sn-glycerol 3-phosphate ⇌ H+ + Glycerol-3-phosphate + ddca | cytosol | 3.1.1.5 | MPHLCCUG_RS15745 | -
Lysophospholipase L2 (2-acylglycerophosphotidate, n-C18:1) | H2O + 2-octadec-11-enoyl-sn-glycerol 3-phosphate ⇌ 2 H+ + Glycerol-3-phosphate + octadecenoate | cytosol | 3.1.1.5 | MPHLCCUG_RS15745 | -
Lysophospholipase L1 (2-acylglycerophosphotidate, n-C18:1) (periplasm) | H2O + 1-octadec-11-enoyl-sn-glycerol 3-phosphate ⇌ 2 H+ + Glycerol-3-phosphate + octadecenoate | cytosol | 3.1.1.5 | MPHLCCUG_RS15745 | -
sn-Glycerol-3-phosphate:NADP+ 2-oxidoreductase | NADP + Glycerol-3-phosphate ⇌ NADPH + H+ + Glycerone-phosphate | cytosol | 1.1.1.94 | MPHLCCUG_RS10100 and MPHLCCUG_RS04950 | -
sn-Glycerol-3-phosphate:NAD+ 2-oxidoreductase | NAD + Glycerol-3-phosphate ⇌ NADH + H+ + Glycerone-phosphate | cytosol | 1.1.1.8, 1.1.1.94 | MPHLCCUG_RS10100 and MPHLCCUG_RS04950 | -
glycerol-3-phosphate acyltransferase (C18:0) | H+ + Glycerol-3-phosphate + Octadecanoyl-ACP → ACP + 1-octadecanoyl-sn-glycerol 3-phosphate | cytosol | 2.3.1.15 | MPHLCCUG_RS17850 | -
Lysophospholipase L1 (2-acylglycerophosphotidate, n-C18:0) (periplasm) | H2O + 1-octadecanoyl-sn-glycerol 3-phosphate ⇌ H+ + Glycerol-3-phosphate + ocdca | cytosol | 3.1.1.5 | MPHLCCUG_RS15745 | -
Phosphatidylglycerol synthase (n-C16:0) | Glycerol-3-phosphate + CDP-1,2-dihexadecanoylglycerol ⇌ CMP + Phosphatidylglycerophosphate dihexadecanoyl | cytosol | 2.7.8.5 | MPHLCCUG_RS14900 and MPHLCCUG_RS15455 and MPHLCCUG_RS11505 | -
Phosphatidylglycerol synthase (n-C18:1) | Glycerol-3-phosphate + CDP-1,2-dioctadec-11-enoylglycerol ⇌ CMP + Phosphatidylglycerophosphate dioctadec-11-enoyl | cytosol | 2.7.8.5 | MPHLCCUG_RS14900 and MPHLCCUG_RS15455 and MPHLCCUG_RS11505 | -
Lysophospholipase L2 (2-acylglycerophosphotidate, n-C18:0) | H2O + 2-octadecanoyl-sn-glycerol 3-phosphate ⇌ 2 H+ + Glycerol-3-phosphate + ocdca | cytosol | 3.1.1.5 | MPHLCCUG_RS15745 | -
Lysophospholipase L2 (2-acylglycerophosphotidate, n-C16:1) | H2O + 2-hexadec-9-enoyl-sn-glycerol 3-phosphate ⇌ 2 H+ + Glycerol-3-phosphate + hexadecenoate | cytosol | 3.1.1.5 | MPHLCCUG_RS15745 | -
glycerol-3-phosphate acyltransferase (C12:0) | Glycerol-3-phosphate + Dodecanoyl-ACP → ACP + 1-dodecanoyl-sn-glycerol 3-phosphate | cytosol | 2.3.1.15 | MPHLCCUG_RS17850 | -
1-tetradecanoyl-sn-glycerol 3-phosphate O-acyltransferase (n-C12:0) | H+ + Dodecanoyl-ACP + 1-dodecanoyl-sn-glycerol 3-phosphate → ACP + 1,2-didodecanoyl-sn-glycerol 3-phosphate | cytosol | 2.3.1.51 | MPHLCCUG_RS00935 and MPHLCCUG_RS09840 and MPHLCCUG_RS00940 and MPHLCCUG_RS16235 and MPHLCCUG_RS17855 and MPHLCCUG_RS12050 | -
CDP-diacylglycerol synthetase (n-C12:0) | CTP + 1,2-didodecanoyl-sn-glycerol 3-phosphate ⇌ PPi + H+ + CDP-1,2-didodecanoylglycerol | cytosol | 2.7.7.41 | MPHLCCUG_RS10635 | -
Phosphatidylserine syntase (n-C12:0) | L-Serine + CDP-1,2-didodecanoylglycerol → CMP + 2 H+ + phosphatidylserine didodecanoyl | cytosol | 2.7.8.8 | MPHLCCUG_RS22505 | -
Phosphatidylserine decarboxylase (n-C12:0) | 2 H+ + phosphatidylserine didodecanoyl ⇌ CO2 + phosphatidylethanolamine didodecanoyl | cytosol | 4.1.1.65 | MPHLCCUG_RS22500 | -
Phosphatidylglycerol synthase (n-C12:0) | Glycerol-3-phosphate + CDP-1,2-didodecanoylglycerol ⇌ CMP + Phosphatidylglycerophosphate didodecanoyl | cytosol | 2.7.8.5 | MPHLCCUG_RS14900 and MPHLCCUG_RS15455 and MPHLCCUG_RS11505 | -
Phosphatidylglycerol synthase (n-C18:0) | Glycerol-3-phosphate + CDP-1,2-dioctadecanoylglycerol ⇌ CMP + Phosphatidylglycerophosphate dioctadecanoyl | cytosol | 2.7.8.5 | MPHLCCUG_RS14900 and MPHLCCUG_RS15455 and MPHLCCUG_RS11505 | -
phosphatidylglycerol phosphate phosphatase (n-C18:0) | H2O + Phosphatidylglycerophosphate dioctadecanoyl → Phosphate + H+ + Phosphatidylglycerol dioctadecanoyl | cytosol | 3.1.3.27 | - | -
Lysophospholipase L2 (2-acylglycerophosphotidate, n-C16:0) | H2O + 2-hexadecanoyl-sn-glycerol 3-phosphate ⇌ 2 H+ + Glycerol-3-phosphate + Palmitate | cytosol | 3.1.1.5 | MPHLCCUG_RS15745 | -
glycerol-3-phosphate acyltransferase (C14:0) | Glycerol-3-phosphate + Myristoyl-ACP → ACP + 1-tetradecanoyl-sn-glycerol 3-phosphate | cytosol | 2.3.1.15 | MPHLCCUG_RS17850 | -
1-tetradecanoyl-sn-glycerol 3-phosphate O-acyltransferase (n-C14:0) | H+ + Myristoyl-ACP + 1-tetradecanoyl-sn-glycerol 3-phosphate → ACP + 1,2-ditetradecanoyl-sn-glycerol 3-phosphate | cytosol | 2.3.1.51 | MPHLCCUG_RS00935 and MPHLCCUG_RS09840 and MPHLCCUG_RS00940 and MPHLCCUG_RS16235 and MPHLCCUG_RS17855 and MPHLCCUG_RS12050 | -
CDP-diacylglycerol synthetase (n-C14:0) | CTP + 1,2-ditetradecanoyl-sn-glycerol 3-phosphate ⇌ PPi + H+ + CDP-1,2-ditetradecanoylglycerol | cytosol | 2.7.7.41 | MPHLCCUG_RS10635 | -
Phosphatidylserine syntase (n-C14:0) | L-Serine + CDP-1,2-ditetradecanoylglycerol → CMP + 2 H+ + phosphatidylserine ditetradecanoyl | cytosol | 2.7.8.8 | MPHLCCUG_RS22505 | -
Phosphatidylserine decarboxylase (n-C14:0) | 2 H+ + phosphatidylserine ditetradecanoyl ⇌ CO2 + phosphatidylethanolamine ditetradecanoyl | cytosol | 4.1.1.65 | MPHLCCUG_RS22500 | -
Phosphatidylglycerol synthase (n-C14:0) | Glycerol-3-phosphate + CDP-1,2-ditetradecanoylglycerol ⇌ CMP + Phosphatidylglycerophosphate ditetradecanoyl | cytosol | 2.7.8.5 | MPHLCCUG_RS14900 and MPHLCCUG_RS15455 and MPHLCCUG_RS11505 | -
Lysophospholipase L1 (2-acylglycerophosphotidate, n-C14:0) (periplasm) | H2O + 1-tetradecanoyl-sn-glycerol 3-phosphate ⇌ H+ + Glycerol-3-phosphate + Myristic acid | cytosol | 3.1.1.5 | MPHLCCUG_RS15745 | -
glycerol-3-phosphate acyltransferase (C18:1) | 2 H+ + Glycerol-3-phosphate + Octadecenoyl-ACP → ACP + 1-octadec-11-enoyl-sn-glycerol 3-phosphate | cytosol | 2.3.1.15 | MPHLCCUG_RS17850 | -
1-octadec-7-enoyl-sn-glycerol 3-phosphate O-acyltransferase (n-C18:1) | H+ + Octadecenoyl-ACP + 1-octadec-11-enoyl-sn-glycerol 3-phosphate → ACP + 1,2-dioctadec-11-enoyl-sn-glycerol 3-phosphate | cytosol | 2.3.1.51 | MPHLCCUG_RS00935 and MPHLCCUG_RS09840 and MPHLCCUG_RS00940 and MPHLCCUG_RS16235 and MPHLCCUG_RS17855 and MPHLCCUG_RS12050 | -
CDP-diacylglycerol synthetase (n-C18:1) | CTP + 1,2-dioctadec-11-enoyl-sn-glycerol 3-phosphate ⇌ PPi + H+ + CDP-1,2-dioctadec-11-enoylglycerol | cytosol | 2.7.7.41 | MPHLCCUG_RS10635 | -
Phosphatidylserine syntase (n-C18:1) | L-Serine + CDP-1,2-dioctadec-11-enoylglycerol → CMP + 2 H+ + phosphatidylserine dioctadec-11-enoyl | cytosol | 2.7.8.8 | MPHLCCUG_RS22505 | -
Phosphatidylserine decarboxylase (n-C18:1) | 2 H+ + phosphatidylserine dioctadec-11-enoyl ⇌ CO2 + phosphatidylethanolamine dioctadec-11-enoyl | cytosol | 4.1.1.65 | MPHLCCUG_RS22500 | -
Phosphatidylglycerol synthase (n-C14:1) | Glycerol-3-phosphate + CDP-1,2-ditetradec-7-enoylglycerol ⇌ CMP + Phosphatidylglycerophosphate ditetradec-7-enoyl | cytosol | 2.7.8.5 | MPHLCCUG_RS14900 and MPHLCCUG_RS15455 and MPHLCCUG_RS11505 | -
Lysophospholipase L2 (2-acylglycerophosphotidate, n-C14:0) | H2O + 2-tetradecanoyl-sn-glycerol 3-phosphate ⇌ 2 H+ + Glycerol-3-phosphate + Myristic acid | cytosol | 3.1.1.5 | MPHLCCUG_RS15745 | -
glycerol-3-phosphate acyltransferase (C14:1) | 2 H+ + Glycerol-3-phosphate + Tetradecenoyl-ACP → ACP + 1-tetradec-7-enoyl-sn-glycerol 3-phosphate | cytosol | 2.3.1.15 | MPHLCCUG_RS17850 | -
Lysophospholipase L1 (2-acylglycerophosphotidate, n-C14:1) (periplasm) | H2O + 1-tetradec-7-enoyl-sn-glycerol 3-phosphate → 2 H+ + Glycerol-3-phosphate + tetradecenoate | cytosol | 3.1.1.5 | MPHLCCUG_RS15745 | -
glycerol-3-phosphate acyltransferase (C16:1) | 2 H+ + Glycerol-3-phosphate + Hexadecenoyl-ACP → ACP + 1-hexadec-9-enoyl-sn-glycerol 3-phosphate | cytosol | 2.3.1.15 | MPHLCCUG_RS17850 | -
1-hexadec-7-enoyl-sn-glycerol 3-phosphate O-acyltransferase (n-C16:1) | H+ + Hexadecenoyl-ACP + 1-hexadec-9-enoyl-sn-glycerol 3-phosphate → ACP + 1,2-dihexadec-9-enoyl-sn-glycerol 3-phosphate | cytosol | 2.3.1.51 | MPHLCCUG_RS00935 and MPHLCCUG_RS09840 and MPHLCCUG_RS00940 and MPHLCCUG_RS16235 and MPHLCCUG_RS17855 and MPHLCCUG_RS12050 | -
CDP-diacylglycerol synthetase (n-C16:1) | CTP + 1,2-dihexadec-9-enoyl-sn-glycerol 3-phosphate ⇌ PPi + H+ + CDP-1,2-dihexadec-9-enoylglycerol | cytosol | 2.7.7.41 | MPHLCCUG_RS10635 | -
Phosphatidylserine syntase (n-C16:1) | L-Serine + CDP-1,2-dihexadec-9-enoylglycerol → CMP + 2 H+ + phosphatidylserine dihexadec-9-enoyl | cytosol | 2.7.8.8 | MPHLCCUG_RS22505 | -
Phosphatidylserine decarboxylase (n-C16:1) | 2 H+ + phosphatidylserine dihexadec-9-enoyl ⇌ CO2 + phosphatidylethanolamine dihexadec-9enoyl | cytosol | 4.1.1.65 | MPHLCCUG_RS22500 | -
Phosphatidylglycerol synthase (n-C16:1) | Glycerol-3-phosphate + CDP-1,2-dihexadec-9-enoylglycerol ⇌ CMP + Phosphatidylglycerophosphate dihexadec-9-enoyl | cytosol | 2.7.8.5 | MPHLCCUG_RS14900 and MPHLCCUG_RS15455 and MPHLCCUG_RS11505 | -
Lysophospholipase L1 (2-acylglycerophosphotidate, n-C16:1) (periplasm) | H2O + 1-hexadec-9-enoyl-sn-glycerol 3-phosphate ⇌ 2 H+ + Glycerol-3-phosphate + hexadecenoate | cytosol | 3.1.1.5 | MPHLCCUG_RS15745 | -
glycerol-3-phosphate acyltransferase (C16:0) | 2 H+ + Glycerol-3-phosphate + Palmitoyl-ACP → ACP + 1-hexadecanoyl-sn-glycerol 3-phosphate | cytosol | 2.3.1.15 | MPHLCCUG_RS17850 | -
1-hexadecanoyl-sn-glycerol 3-phosphate O-acyltransferase (n-C16:0) | H+ + Palmitoyl-ACP + 1-hexadecanoyl-sn-glycerol 3-phosphate → ACP + 1,2-dihexadecanoyl-sn-glycerol 3-phosphate | cytosol | 2.3.1.51 | MPHLCCUG_RS00935 and MPHLCCUG_RS09840 and MPHLCCUG_RS00940 and MPHLCCUG_RS16235 and MPHLCCUG_RS17855 and MPHLCCUG_RS12050 | -
CDP-diacylglycerol synthetase (n-C16:0) | CTP + 1,2-dihexadecanoyl-sn-glycerol 3-phosphate ⇌ PPi + H+ + CDP-1,2-dihexadecanoylglycerol | cytosol | 2.7.7.41 | MPHLCCUG_RS10635 | -
Phosphatidylserine syntase (n-C16:0) | L-Serine + CDP-1,2-dihexadecanoylglycerol → CMP + 2 H+ + phosphatidylserine dihexadecanoyl | cytosol | 2.7.8.8 | MPHLCCUG_RS22505 | -
Phosphatidylserine decarboxylase (n-C16:0) | 2 H+ + phosphatidylserine dihexadecanoyl ⇌ CO2 + phosphatidylethanolamine dihexadecanoyl | cytosol | 4.1.1.65 | MPHLCCUG_RS22500 | -
CTP:sn-glycerol-3-phosphate cytidylyltransferase | CTP + Glycerol-3-phosphate → PPi + CDPglycerol | cytosol | 2.7.7.39 | - | -
Lysophospholipase L1 (2-acylglycerophosphoglycerol, n-C16:1) (periplasm) | H2O + 1-Acyl-sn-glycero-3-phosphoglycerol hexadec-9-enoyl ⇌ H+ + Glycerophosphoglycerol + hexadecenoate | cytosol | 3.1.1.5 | MPHLCCUG_RS15745 | -
Glycerophosphodiester phosphodiesterase (Glycerophosphoglycerol) | H2O + Glycerophosphoglycerol → H+ + Glycerol-3-phosphate + Glycerol | cytosol | 3.1.4.46 | MPHLCCUG_RS00860 | -
Lysophospholipase L2 (2-acylglycerophosphoglycerol, n-C12:0) | H2O + 2-Acyl-sn-glycero-3-phosphoglycerol dodecanoyl ⇌ H+ + ddca + Glycerophosphoglycerol | cytosol | 3.1.1.5 | MPHLCCUG_RS15745 | -
Lysophospholipase L1 (2-acylglycerophosphoethanolamine, n-C12:0) (periplasm) | H2O + 1-Acyl-sn-glycero-3-phosphoethanolamine dodecanoyl ⇌ H+ + Glycerophosphoethanolamine + ddca | cytosol | 3.1.1.5 | MPHLCCUG_RS15745 | -
Lysophospholipase L2 (2-acylglycerophosphoethanolamine, n-C18:1) | H2O + 2-Acyl-sn-glycero-3-phosphoethanolamine octadec-11-enoyl ⇌ H+ + Glycerophosphoethanolamine + octadecenoate | cytosol | 3.1.1.5 | MPHLCCUG_RS15745 | -
Lysophospholipase L2 (2-acylglycerophosphoethanolamine, n-C14:0) | H2O + 2-Acyl-sn-glycero-3-phosphoethanolamine tetradecanoyl ⇌ H+ + Glycerophosphoethanolamine + Myristic acid | cytosol | 3.1.1.5 | MPHLCCUG_RS15745 | -
Lysophospholipase L2 (2-acylglycerophosphoethanolamine, n-C18:0) | H2O + 2-Acyl-sn-glycero-3-phosphoethanolamine (n-C18:0) ⇌ H+ + Glycerophosphoethanolamine + ocdca | cytosol | 3.1.1.5 | MPHLCCUG_RS15745 | -
Lysophospholipase L1 (2-acylglycerophosphoethanolamine, n-C14:0) (periplasm) | H2O + 1-Acyl-sn-glycero-3-phosphoethanolamine tetradecanoyl ⇌ H+ + Glycerophosphoethanolamine + Myristic acid | cytosol | 3.1.1.5 | MPHLCCUG_RS15745 | -
sn-Glycero-3-phosphoethanolamine glycerophosphohydrolase | H2O + Glycerophosphoethanolamine → H+ + Glycerol-3-phosphate + Aminoethanol | cytosol | 3.1.4.2, 3.1.4.46 | MPHLCCUG_RS00860 | -
ethanolamine ammonia-lyase (acetaldehyde-forming) | Aminoethanol → NH3 + Acetaldehyde | cytosol | 4.3.1.7 | MPHLCCUG_RS06120 or MPHLCCUG_RS06125 | -
Lysophospholipase L1 (2-acylglycerophosphoethanolamine, n-C16:0) (periplasm) | H2O + 1-Acyl-sn-glycero-3-phosphoethanolamine hexadecanoyl ⇌ H+ + Palmitate + Glycerophosphoethanolamine | cytosol | 3.1.1.5 | MPHLCCUG_RS15745 | -
Lysophospholipase L1 (2-acylglycerophosphoglycerol, n-C16:0) (periplasm) | H2O + 1-Acyl-sn-glycero-3-phosphoglycerol hexadecanoyl ⇌ H+ + Palmitate + Glycerophosphoglycerol | cytosol | 3.1.1.5 | MPHLCCUG_RS15745 | -
Lysophospholipase L2 (2-acylglycerophosphoglycerol, n-C16:0) | H2O + 2-Acyl-sn-glycero-3-phosphoglycerol hexadecanoyl ⇌ H+ + Palmitate + Glycerophosphoglycerol | cytosol | 3.1.1.5 | MPHLCCUG_RS15745 | -
Lysophospholipase L1 (2-acylglycerophosphoglycerol, n-C18:0) (periplasm) | H2O + 1-Acyl-sn-glycero-3-phosphoglycerol octadecanoyl ⇌ H+ + ocdca + Glycerophosphoglycerol | cytosol | 3.1.1.5 | MPHLCCUG_RS15745 | -
Lysophospholipase L2 (2-acylglycerophosphoglycerol, n-C18:0) | H2O + 2-Acyl-sn-glycero-3-phosphoglycerol octadecanoyl ⇌ H+ + ocdca + Glycerophosphoglycerol | cytosol | 3.1.1.5 | MPHLCCUG_RS15745 | -
Lysophospholipase L1 (2-acylglycerophosphoglycerol, n-C14:1) (periplasm) | H2O + 1-Acyl-sn-glycero-3-phosphoglycerol tetradec-7-enoyl ⇌ H+ + Glycerophosphoglycerol + tetradecenoate | cytosol | 3.1.1.5 | MPHLCCUG_RS15745 | -
Lysophospholipase L2 (2-acylglycerophosphoglycerol, n-C14:0) | H2O + 2-Acyl-sn-glycero-3-phosphoglycerol tetradecanoyl ⇌ H+ + Glycerophosphoglycerol + Myristic acid | cytosol | 3.1.1.5 | MPHLCCUG_RS15745 | -
Lysophospholipase L2 (2-acylglycerophosphoglycerol, n-C18:1) | H2O + 2-Acyl-sn-glycero-3-phosphoglycerol octadec-11-enoyl ⇌ H+ + Glycerophosphoglycerol + octadecenoate | cytosol | 3.1.1.5 | MPHLCCUG_RS15745 | -
Lysophospholipase L1 (2-acylglycerophosphoglycerol, n-C12:0) (periplasm) | H2O + 1-Acyl-sn-glycero-3-phosphoglycerol dodecanoyl ⇌ H+ + ddca + Glycerophosphoglycerol | cytosol | 3.1.1.5 | MPHLCCUG_RS15745 | -
Lysophospholipase L1 (2-acylglycerophosphoglycerol, n-C14:0) (periplasm) | H2O + 1-Acyl-sn-glycero-3-phosphoglycerol tetradecanoyl ⇌ H+ + Glycerophosphoglycerol + Myristic acid | cytosol | 3.1.1.5 | MPHLCCUG_RS15745 | -
Lysophospholipase L1 (2-acylglycerophosphoglycerol, n-C18:1) (periplasm) | H2O + 1-Acyl-sn-glycero-3-phosphoglycerol octadec-11-enoyl ⇌ H+ + Glycerophosphoglycerol + octadecenoate | cytosol | 3.1.1.5 | MPHLCCUG_RS15745 | -
Lysophospholipase L2 (2-acylglycerophosphoglycerol, n-C16:1) | H2O + 2-Acyl-sn-glycero-3-phosphoglycerol hexadec-9-enoyl ⇌ H+ + Glycerophosphoglycerol + hexadecenoate | cytosol | 3.1.1.5 | MPHLCCUG_RS15745 | -
Lysophospholipase L2 (2-acylglycerophosphoethanolamine, n-C16:1) | H2O + 2-Acyl-sn-glycero-3-phosphoethanolamine hexadec-9-enoyl ⇌ H+ + Glycerophosphoethanolamine + hexadecenoate | cytosol | 3.1.1.5 | MPHLCCUG_RS15745 | -
Lysophospholipase L1 (2-acylglycerophosphoethanolamine, n-C14:1) (periplasm) | H2O + 1-Acyl-sn-glycero-3-phosphoethanolamine tetradec-7-enoyl ⇌ H+ + Glycerophosphoethanolamine + tetradecenoate | cytosol | 3.1.1.5 | MPHLCCUG_RS15745 | -
1-tetradec-7-enoyl-sn-glycerol 3-phosphate O-acyltransferase (n-C14:1) | H+ + Tetradecenoyl-ACP + 1-tetradec-7-enoyl-sn-glycerol 3-phosphate → ACP + 1,2-ditetradec-7-enoyl-sn-glycerol 3-phosphate | cytosol | 2.3.1.51 | MPHLCCUG_RS00935 and MPHLCCUG_RS09840 and MPHLCCUG_RS00940 and MPHLCCUG_RS16235 and MPHLCCUG_RS17855 and MPHLCCUG_RS12050 | -
CDP-diacylglycerol synthetase (n-C14:1) | CTP + 1,2-ditetradec-7-enoyl-sn-glycerol 3-phosphate ⇌ PPi + H+ + CDP-1,2-ditetradec-7-enoylglycerol | cytosol | 2.7.7.41 | MPHLCCUG_RS10635 | -
Phosphatidylserine syntase (n-C14:1) | L-Serine + CDP-1,2-ditetradec-7-enoylglycerol → CMP + 2 H+ + phosphatidylserine ditetradec-7-enoyl | cytosol | 2.7.8.8 | MPHLCCUG_RS22505 | -
Phosphatidylserine decarboxylase (n-C14:1) | 2 H+ + phosphatidylserine ditetradec-7-enoyl ⇌ CO2 + phosphatidylethanolamine ditetradec-7-enoyl | cytosol | 4.1.1.65 | MPHLCCUG_RS22500 | -
1-octadecanoyl-sn-glycerol 3-phosphate O-acyltransferase (n-C18:0) | 2 H+ + Octadecanoyl-ACP + 1-octadecanoyl-sn-glycerol 3-phosphate → ACP + 1,2-dioctadecanoyl-sn-glycerol 3-phosphate | cytosol | 2.3.1.51 | MPHLCCUG_RS00935 and MPHLCCUG_RS09840 and MPHLCCUG_RS00940 and MPHLCCUG_RS16235 and MPHLCCUG_RS17855 and MPHLCCUG_RS12050 | -
CDP-diacylglycerol synthetase (n-C18:0) | CTP + 1,2-dioctadecanoyl-sn-glycerol 3-phosphate ⇌ PPi + H+ + CDP-1,2-dioctadecanoylglycerol | cytosol | 2.7.7.41 | MPHLCCUG_RS10635 | -
Phosphatidylserine syntase (n-C18:0) | L-Serine + CDP-1,2-dioctadecanoylglycerol → CMP + 2 H+ + phosphatidylserine dioctadecanoyl | cytosol | 2.7.8.8 | MPHLCCUG_RS22505 | -
Phosphatidylserine decarboxylase (n-C18:0) | 2 H+ + phosphatidylserine dioctadecanoyl ⇌ CO2 + phosphatidylethanolamine dioctadecanoyl | cytosol | 4.1.1.65 | MPHLCCUG_RS22500 | -
diacylglycerol kinase (n-C18:0) | ADP + 1,2-dioctadecanoyl-sn-glycerol 3-phosphate → ATP + 1,2-Diacyl-sn-glycerol dioctadecanoyl | cytosol | 2.7.1.107 | - | -
sn-Glycero-3-phosphocholine glycerophosphohydrolase | H2O + Glycerophosphocholine → H+ + Glycerol-3-phosphate + Choline | cytosol | 3.1.4.2, 3.1.4.46 | MPHLCCUG_RS00860 | -
Lysophospholipase L2 (2-acylglycerophosphoglycerol, n-C14:1) | H2O + 2-Acyl-sn-glycero-3-phosphoglycerol tetradec-7-enoyl → H+ + Glycerophosphoglycerol + tetradecenoate | cytosol | 3.1.1.5 | MPHLCCUG_RS15745 | -
Lysophospholipase L2 (2-acylglycerophosphoethanolamine, n-C14:1) | H2O + 2-Acyl-sn-glycero-3-phosphoethanolamine tetradec-7-enoyl → H+ + Glycerophosphoethanolamine + tetradecenoate | cytosol | 3.1.1.5 | MPHLCCUG_RS15745 | -
Lysophospholipase L1 (2-acylglycerophosphoethanolamine, n-C18:0) (periplasm) | H2O + H+ + L-2-Lysophosphatidylethanolamine → Glycerophosphoethanolamine + ocdca | cytosol | 3.1.1.5 | MPHLCCUG_RS15745 | -
Lysophospholipase L2 (2-acylglycerophosphotidate, n-C14:1) | H2O + 2-tetradec-7-enoyl-sn-glycerol 3-phosphate → 2 H+ + Glycerol-3-phosphate + tetradecenoate | cytosol | 3.1.1.5 | MPHLCCUG_RS15745 | -

Genes: MPHLCCUG_RS15745, MPHLCCUG_RS00935, MPHLCCUG_RS09840, MPHLCCUG_RS00940, MPHLCCUG_RS16235, MPHLCCUG_RS17855, MPHLCCUG_RS12050, MPHLCCUG_RS06120, MPHLCCUG_RS06125, MPHLCCUG_RS10635, MPHLCCUG_RS22505, MPHLCCUG_RS00860, MPHLCCUG_RS22500, MPHLCCUG_RS10100, MPHLCCUG_RS04950, MPHLCCUG_RS17850, MPHLCCUG_RS14900, MPHLCCUG_RS15455, MPHLCCUG_RS11505